One subsystem of KBase model GCF_000008765.1, a genome-scale metabolic model of Clostridium acetobutylicum ATCC 824: 15 reactions and 12 genes.
The model file names no subsystems; reactions are grouped by the subsystem or pathway that their identifiers have in BiGG, VMH, KEGG or MetaCyc, so a group may be only a fragment of its pathway.

1. N2-Acetyl-L-ornithine:2-oxoglutarate aminotransferase, EC 2.6.1.11
   2-Oxoglutarate + N-Acetylornithine <=> L-Glutamate + 2-Acetamido-5-oxopentanoate  (cytosol)
   Genes: CA_C2388

2. ATP:L-glutamate 5-phosphotransferase, EC 2.7.2.11
   ATP + L-Glutamate <=> ADP + L-Glutamyl 5-phosphate  (cytosol)
   Genes: CA_C3253

3. L-glutamate-5-semialdehyde:NADP+ 5-oxidoreductase (phosphorylating), EC 1.2.1.41
   NADPH + H+ + L-Glutamyl 5-phosphate => NADP + Phosphate + L-Glutamate5-semialdehyde  (cytosol)
   Genes: CA_C3254

4. L-glutamate 5-semialdehyde dehydratase (spontaneous)
   L-Glutamate5-semialdehyde => H2O + H+ + 1-Pyrroline-5-carboxylate  (cytosol)

5. L-Proline:NADP+ 5-oxidoreductase, EC 1.5.1.2
   NADP + L-Proline <=> NADPH + 2 H+ + 1-Pyrroline-5-carboxylate  (cytosol)
   Genes: CA_C3252

6. L-Proline:NAD+ 5-oxidoreductase, EC 1.5.1.2
   NAD + L-Proline <=> NADH + 2 H+ + 1-Pyrroline-5-carboxylate  (cytosol)
   Genes: CA_C3252

7. Acetyl-CoA:L-glutamate N-acetyltransferase, EC 2.3.1.1
   Acetyl-CoA + L-Glutamate => CoA + H+ + N-Acetyl-L-glutamate  (cytosol)
   Genes: CA_C2391 and CA_C3020

8. N2-Acetyl-L-ornithine:L-glutamate N-acetyltransferase, EC 2.3.1.35
   L-Glutamate + N-Acetylornithine <=> Ornithine + N-Acetyl-L-glutamate  (cytosol)
   Genes: CA_C2391 and CA_C3020

9. Carbamoyl-phosphate:L-ornithine carbamoyltransferase, EC 2.1.3.3
   Ornithine + Carbamoylphosphate => Phosphate + H+ + Citrulline  (cytosol)
   Genes: CA_C0316

10. L-ornithine carboxy-lyase (putrescine-forming), EC 4.1.1.17
   Ornithine + H+ => CO2 + Putrescine  (cytosol)

11. ATP:N-acetyl-L-glutamate 5-phosphotransferase, EC 2.7.2.8
   ATP + N-Acetyl-L-glutamate <=> ADP + n-acetylglutamyl-phosphate  (cytosol)
   Genes: CA_C2389

12. N-acetyl-L-glutamate-5-semialdehyde:NADP+ 5-oxidoreductase (phosphrylating), EC 1.2.1.38
   NADPH + H+ + n-acetylglutamyl-phosphate => NADP + Phosphate + 2-Acetamido-5-oxopentanoate  (cytosol)
   Genes: CA_C2390

13. 4-Guanidinobutanamide amidohydrolase, EC 3.5.1.4
   H2O + 4-Guanidinobutanamide => NH3 + 4-Guanidinobutanoate  (cytosol)
   Genes: CA_C1665

14. L-arginine carboxy-lyase (agmatine-forming), EC 4.1.1.19
   L-Arginine + H+ => CO2 + Agmatine  (cytosol)
   Genes: CA_C2338

15. L-Arginine amidinohydrolase, EC 3.5.3.1
   H2O + L-Arginine => Ornithine + Urea  (cytosol)
   Genes: CA_C1054

Subsystem: Arginine and proline metabolism